Folate biosynthesis in Lentilactobacillus parafarraginis DSM 18390 = JCM 14109
Subsystem of Lactobacillus parafarraginis DSM 18390 = JCM 14109 (Tjmoutinho/Lactobacillus), a genome-scale metabolic model of Lentilactobacillus parafarraginis DSM 18390 = JCM 14109. It holds 9 reactions and 7 genes.
The model file names no subsystems; reactions are grouped by the subsystem or pathway that their identifiers have in BiGG, VMH, KEGG or MetaCyc, so a group may be only a fragment of its pathway.

- ABEE + 2-Amino-4-hydroxy-6-hydroxymethyl-7-8-dihydropteridinediphosphate → PPi + H+ + Dihydropteroate in the cytosol. 2-amino-4-hydroxy-6-hydroxymethyl-7,8-dihydropteridine-diphosphate:4-aminobenzoate 2-amino-4-hydroxydihydropteridine-6-methenyltransferase (EC 2.5.1.15), encoded by 1423786_._3_._peg_._2821 or 1423786_._3_._peg_._1995.
- ABEE + 6-hydroxymethyl dihydropterin ⇌ H2O + Dihydropteroate in the cytosol. 2-amino-4-hydroxy-6-hydroxymethyl-7,8-dihydropteridine:4-aminobenzoate 2-amino-4-hydroxydihydropteridine-6-methenyltransferase (EC 2.5.1.15), encoded by 1423786_._3_._peg_._2821 or 1423786_._3_._peg_._1995.
- ATP + L-Glutamate + Dihydropteroate → ADP + Phosphate + H+ + Dihydrofolate in the cytosol. 7,8-dihydropteroate:L-glutamate ligase (ADP-forming) (EC 6.3.2.12, 6.3.2.17), encoded by (1423786_._3_._peg_._2822 or 1423786_._3_._peg_._424 or 1423786_._3_._peg_._425) and (1423786_._3_._peg_._2822 or 1423786_._3_._peg_._424 or 1423786_._3_._peg_._425).
- Dihydroneopterin ⇌ Glycolaldehyde + 6-hydroxymethyl dihydropterin in the cytosol. 2-amino-4-hydroxy-6-(D-erythro-1,2,3-trihydroxypropyl)-7,8-dihydropteridine glycolaldehyde-lyase (EC 4.1.2.25), encoded by 1423786_._3_._peg_._2824.
- H2O + GTP → Formamidopyrimidine nucleoside triphosphate in the cytosol. GTP 8,9-hydrolase (EC 3.5.4.16), encoded by 1423786_._3_._peg_._2823.
- H2O + Formamidopyrimidine nucleoside triphosphate ⇌ Formate + H+ + 2,5-Diaminopyrimidine nucleoside triphosphate in the cytosol. formamidopyrimidine nucleoside triphosphate amidohydrolase (EC 3.5.4.16), encoded by 1423786_._3_._peg_._2823.
- 2,5-Diaminopyrimidine nucleoside triphosphate ⇌ 2,5-Diamino-6-(5'-triphosphoryl-3',4'-trihydroxy-2'-oxopentyl)- amino-4-oxopyrimidine in the cytosol. 2,5-Diaminopyrimidine nucleoside triphosphate mutase (EC 3.5.4.16), encoded by 1423786_._3_._peg_._2823.
- 2,5-Diamino-6-(5'-triphosphoryl-3',4'-trihydroxy-2'-oxopentyl)- amino-4-oxopyrimidine → H2O + 7,8-Dihydroneopterin 3'-triphosphate in the cytosol. 2-Amino-4-hydroxy-6-(erythro-1,2,3-trihydroxypropyl) dihydropteridine triphosphate hydrolase (EC 3.5.4.16), encoded by 1423786_._3_._peg_._2823.
- ATP + L-Glutamate + Tetrahydrofolate → ADP + Phosphate + H+ + THF-L-glutamate in the cytosol. Tetrahydrofolate:L-glutamate gamma-ligase (ADP-forming) (EC 6.3.2.17), encoded by (1423786_._3_._peg_._2822 or 1423786_._3_._peg_._424 or 1423786_._3_._peg_._425) and (1423786_._3_._peg_._2822 or 1423786_._3_._peg_._424 or 1423786_._3_._peg_._425).

Genes: 1423786_._3_._peg_._2821, 1423786_._3_._peg_._1995, 1423786_._3_._peg_._2824, 1423786_._3_._peg_._2823, 1423786_._3_._peg_._2822, 1423786_._3_._peg_._424, 1423786_._3_._peg_._425